Shewanella_baltica_A7_bc53_testmultiplegenomes (TheMEMOLab/SalmonMicrobialGenomeAtlas_SMGA): Benzoate degradation
Organism: Shewanella baltica
3 reactions and 5 genes.

1. 4-carboxymuconolactone decarboxylase (CMLDC), EC 4.1.1.44
   2-Carboxy-2,5-dihydro-5-oxofuran-2-acetate + H+ => 5-Oxo-4,5-dihydrofuran-2-acetate + CO2  (cytosol)
   Genes: Shewanella_baltica_A7_bc53__testmultiplegenomes.RAST.CDS.4126 or Shewanella_baltica_A7_bc53__testmultiplegenomes.RAST.CDS.93

2. 3-oxoadipate enol-lactone hydrolase (OXOAEL), EC 3.1.1.24
   5-Oxo-4,5-dihydrofuran-2-acetate + H2O => 3-Oxoadipate + H+  (cytosol)
   Genes: Shewanella_baltica_A7_bc53__testmultiplegenomes.RAST.CDS.2260

3. 3-oxoadipate CoA-transferase (3OADPCOAT), EC 2.8.3.6
   3-Oxoadipate + Succinyl-CoA => 3-Oxoadipyl-CoA + Succinate  (cytosol)
   Genes: Shewanella_baltica_A7_bc53__testmultiplegenomes.RAST.CDS.1682 or Shewanella_baltica_A7_bc53__testmultiplegenomes.RAST.CDS.1683

Genes: Shewanella_baltica_A7_bc53__testmultiplegenomes.RAST.CDS.1682, Shewanella_baltica_A7_bc53__testmultiplegenomes.RAST.CDS.1683, Shewanella_baltica_A7_bc53__testmultiplegenomes.RAST.CDS.4126, Shewanella_baltica_A7_bc53__testmultiplegenomes.RAST.CDS.93, Shewanella_baltica_A7_bc53__testmultiplegenomes.RAST.CDS.2260